Path2Models BMID000000140765: Valine, leucine and isoleucine biosynthesis
Organism: Agrobacterium tumefaciens (strain C58 / ATCC 33970)
24 reactions and 17 genes.
The model assigns no subsystems; reactions are grouped by the KEGG pathway of their KEGG reaction, so a group may be only a fragment of its pathway. Arrows are two-way because the pipeline did not curate directions.

1. R03898 (MNXR15483_i), EC 4.2.1.35
   H2O + citraconate(2-) ⇌ D-erythro-3-methylmalate(2-)  (intracellular)
   Genes: leuC [Atu2709] or leuD [Atu2790]

2. (2R,3S)-3-methylmalate:NAD+ oxidoreductase (MNXR14719_i), EC 1.1.1.85, 1.1.1.n5
   NADH(2-) + CO(2) + 2-oxobutanoate ⇌ D-erythro-3-methylmalate(2-) + NAD(+)  (intracellular)
   Genes: leuB [Atu2791]

3. 3-Isopropylmalate:NAD+ oxidoreductase (MNXR3132_i), EC 1.1.1.85
   H(+) + NADH(2-) + (2S)-2-isopropyl-3-oxosuccinate(2-) ⇌ NAD(+) + (2R,3S)-3-isopropylmalate(2-)  (intracellular)
   Genes: leuB [Atu2791]

4. 3-Isopropylmalate hydro-lyase (MNXR3133_i), EC 4.2.1.33
   (2R,3S)-3-isopropylmalate(2-) ⇌ 2-isopropylmaleate(2-) + H2O  (intracellular)
   Genes: leuC [Atu2709] or leuD [Atu2790]

5. 2-Isopropylmalate hydro-lyase (MNXR3134_i), EC 4.2.1.33
   (2S)-2-isopropylmalate(2-) ⇌ 2-isopropylmaleate(2-) + H2O  (intracellular)
   Genes: leuC [Atu2709] or leuD [Atu2790]

6. L-leucine:NAD+ oxidoreductase (deaminating) (MNXR5732_i), EC 1.4.1.9
   H(+) + NADH(2-) + NH4(+) + 4-methyl-2-oxopentanoate ⇌ L-leucine zwitterion + H2O + NAD(+)  (intracellular)
   Genes: ATU_RS04290 [Atu0871]

7. L-Leucine:2-oxoglutarate aminotransferase (MNXR31792_i), EC 2.6.1.42, 2.6.1.6, 2.6.1.67
   4-methyl-2-oxopentanoate + L-glutamate ⇌ L-leucine zwitterion + 2-oxoglutarate  (intracellular)
   Genes: ATU_RS04290 [Atu0871]

8. L-Valine:2-oxoglutarate aminotransferase (MNXR32586_i), EC 2.6.1.42, 2.6.1.6
   3-methyl-2-oxobutanoate + L-glutamate ⇌ L-valine zwitterion + 2-oxoglutarate  (intracellular)
   Genes: ATU_RS04290 [Atu0871]

9. L-Isoleucine:2-oxoglutarate aminotransferase (MNXR31743_i), EC 2.6.1.42, 2.6.1.67
   2-oxoglutarate + L-isoleucine zwitterion ⇌ (S)-3-methyl-2-oxovalerate + L-glutamate  (intracellular)
   Genes: ATU_RS04290 [Atu0871]

10. (R)-2,3-Dihydroxy-3-methylpentanoate hydro-lyase (MNXR1536_i), EC 4.2.1.9
   H2O + (S)-3-methyl-2-oxovalerate ⇌ (2R,3R)-2,3-dihydroxy-3-methylpentanoate  (intracellular)
   Genes: ilvD [Atu1918] or ATU_RS13315 [Atu2736] or ATU_RS14860 [Atu3219] or araD [Atu3971]

11. (R)-2,3-Dihydroxy-3-methylpentanoate:NADP+ oxidoreductase (isomerizing) (MNXR15892_i), EC 1.1.1.86
   H(+) + (R)-3-hydroxy-3-methyl-2-oxopentanoate + NADPH ⇌ (2R,3R)-2,3-dihydroxy-3-methylpentanoate + NADP(+)  (intracellular)
   Genes: ilvC [Atu2019]

12. (R)-2,3-Dihydroxy-3-methylbutanoate:NADP+ oxidoreductase (isomerizing) (MNXR15675_i), EC 1.1.1.86
   H(+) + 3-hydroxy-3-methyl-2-oxobutanoate + NADPH ⇌ NADP(+) + 2,3-dihydroxy-3-methylbutanoate  (intracellular)
   Genes: ilvC [Atu2019]

13. 2,3-Dihydroxy-3-methylbutanoate hydro-lyase (MNXR1535_i), EC 4.2.1.9
   2,3-dihydroxy-3-methylbutanoate ⇌ H2O + 3-methyl-2-oxobutanoate  (intracellular)
   Genes: ilvD [Atu1918] or ATU_RS13315 [Atu2736] or ATU_RS14860 [Atu3219] or araD [Atu3971]

14. acetyl-CoA:3-methyl-2-oxobutanoate C-acetyltransferase (thioester-hydrolysing, carboxymethyl-forming) (MNXR3135_i), EC 2.3.3.13, 4.1.3.12
   H2O + acetyl-CoA(4-) + 3-methyl-2-oxobutanoate ⇌ H(+) + CoA + (2S)-2-isopropylmalate(2-)  (intracellular)
   Genes: leuA [Atu2264]

15. L-Valine:pyruvate aminotransferase (MNXR5342_i), EC 2.6.1.66
   3-methyl-2-oxobutanoate + L-alanine zwitterion ⇌ L-valine zwitterion + pyruvate  (intracellular)
   Genes: ATU_RS04290 [Atu0871]

16. pyruvate:2-oxobutanoate acetaldehydetransferase (decarboxylating) (MNXR385_i), EC 2.2.1.6, 4.1.3.18
   H(+) + 2-oxobutanoate + pyruvate ⇌ (S)-2-hydroxy-2-ethyl-3-oxobutanoate + CO(2)  (intracellular)
   Genes: ilvN [Atu2035] or ATU_RS09945 [Atu2036] or ATU_RS10390 [Atu2128] or ATU_RS24540 [Atu5123]

17. (S)-2-Aceto-2-hydroxybutanoate:NADP+ oxidoreductase (isomerizing) (MNXR15893_i), EC 1.1.1.86, 5.4.99.3
   (S)-2-hydroxy-2-ethyl-3-oxobutanoate ⇌ (R)-3-hydroxy-3-methyl-2-oxopentanoate  (intracellular)
   Genes: ilvC [Atu2019]

18. pyruvate:pyruvate acetaldehydetransferase (decarboxylating) (MNXR392_i), EC 2.2.1.6, 4.1.3.18
   H(+) + 2 pyruvate ⇌ CO(2) + 2-acetyllactate  (intracellular)
   Genes: ilvN [Atu2035] or ATU_RS09945 [Atu2036] or ATU_RS10390 [Atu2128] or ATU_RS24540 [Atu5123]

19. 2-Acetolactate methylmutase (MNXR6714_i), EC 1.1.1.86, 5.4.99.3
   3-hydroxy-3-methyl-2-oxobutanoate ⇌ 2-acetyllactate  (intracellular)
   Genes: ilvC [Atu2019]

20. R01652 (MNXR3962_i), EC 1.1.1.85
   H(+) + (2S)-2-isopropyl-3-oxosuccinate(2-) ⇌ CO(2) + 4-methyl-2-oxopentanoate  (intracellular)
   Genes: leuB [Atu2791]

21. L-Valine:NAD+ oxidoreductase(deaminating) (MNXR14818_i), EC 1.4.1.23, 1.4.1.9
   H(+) + NADH(2-) + NH4(+) + 3-methyl-2-oxobutanoate ⇌ L-valine zwitterion + H2O + NAD(+)  (intracellular)
   Genes: ATU_RS04290 [Atu0871]

22. L-Isoleucine:NAD+ oxidoreductase(deaminating) (MNXR14982_i), EC 1.4.1.9
   H2O + L-isoleucine zwitterion + NAD(+) ⇌ H(+) + NADH(2-) + NH4(+) + (S)-3-methyl-2-oxovalerate  (intracellular)
   Genes: ATU_RS04290 [Atu0871]

23. L-threonine ammonia-lyase (2-oxobutanoate-forming) (MNXR5058_i), EC 4.3.1.19
   NH4(+) + 2-oxobutanoate ⇌ L-threonine zwitterion  (intracellular)
   Genes: ilvA [Atu1205] or ATU_RS13310 [Atu2735] or eutB [Atu4759]

24. (R)-2-Methylmalate hydro-lyase (MNXR7636_i), EC 4.2.1.35
   H2O + citraconate(2-) ⇌ D-citramalate(2-)  (intracellular)
   Genes: leuC [Atu2709] or leuD [Atu2790]

Genes: ilvA, ATU_RS13310, eutB, ATU_RS04290, leuC, leuD, leuB, ilvC, leuA, ilvD, ATU_RS13315, ATU_RS14860, araD, ilvN, ATU_RS09945, ATU_RS10390, ATU_RS24540